Path2Models BMID000000142699: Inositol phosphate metabolism
Organism: Helicobacter pylori Shi112
1 reaction and 1 gene.
The model assigns no subsystems; reactions are grouped by the KEGG pathway of their KEGG reaction, so a group may be only a fragment of its pathway. Arrows are two-way because the pipeline did not curate directions.

- glycerone phosphate <=> D-glyceraldehyde 3-phosphate in the intracellular. D-glyceraldehyde-3-phosphate aldose-ketose-isomerase (EC 5.3.1.1), encoded by HPSH112_00955.